Cardiolipin Biosynthesis CL(14:1(11Z)/18:0/18:0/22:1(9Z)) (PW010245)

Organism: Saccharomyces cerevisiae S288C
Source: YMDB

Proteins
Probable 1-acyl-sn-glycerol-3-phosphate acyltransferase (SLC1, YDL052C, P33333); Glycerol-3-phosphate O-acyltransferase 1 (GPT1, YBL011W, P32784); Glycerol-3-phosphate O-acyltransferase 2 (GPT2, YKR067W, P36148); Lysophospholipid acyltransferase (ALE1, YOR175C, Q08548); CDP-diacylglycerol--glycerol-3-phosphate 3-phosphatidyltransferase (PGS1, YCL004W, P25578); Phosphatidate cytidylyltransferase (CDS1, YBR029C, P38221); Cardiolipin synthase (CRD1, YDL142C, Q07560); Lipase 5 (TGL5, YOR081C, Q12043); Lipase 4 (TGL4, YKR089C, P36165); Phosphatidylglycerophosphatase GEP4, mitochondrial (GEP4, YHR100C, P38812); Taz1p (N1NWI7); Cld1p (N1P9W4); Mitochondrial distribution and morphology protein 35 (MDM35, YKL053C-A, O60200); Mitochondrial distribution and morphology protein 10 (MDM10, YAL010C, P18409); Maintenance of mitochondrial morphology protein 1 (MMM1, YLL006W, P41800); Mitochondrial distribution and morphology protein 34 (MDM34, YGL219C, P53083); Phosphatidate cytidylyltransferase, mitochondrial (TAM41, YGR046W, P53230); Protein UPS1, mitochondrial (UPS1, YLR193C, Q05776); Lysophosphatidic acid:oleoyl-CoA acyltransferase 1 (LOA1, YPR139C, Q06508); Mitochondrial distribution and morphology protein 12 (MDM12, YOL009C, Q92328)

Metabolites
Coenzyme A; Glycerol 3-phosphate; Pyrophosphate; LPA(16:0/0:0); Cytidine triphosphate; Palmityl-CoA; Dihydroxyacetone phosphate; Cytidine monophosphate; NADPH; NADP; hexadec-2-enoyl-CoA; palmitoyl-CoA; hydron; water; phosphate; PA(16:0/16:1(9Z)); CL(14:1(11Z)/18:0/18:0/22:1(9Z)); 1-MLCL(0:0/16:0/16:0/16:0); 2-MLCL(16:0/16:0/16:0/0:0); CDP-DG(14:1(11Z)/18:0); CDP-DG(18:0/22:1(9Z)); PA(14:1(11Z)/18:0); PGP(14:1(11Z)/18:0); PG(14:1(11Z)/18:0); Glycerone phosphate

Reactions of these enzymes among the pathway's metabolites
1. PA(14:1(11Z)/18:0) + Hydrogen Ion + Cytidine triphosphate => Pyrophosphate + CDP-DG(14:1(11Z)/18:0); enzyme: Phosphatidate cytidylyltransferase (CDS1), Phosphatidate cytidylyltransferase, mitochondrial (TAM41)
2. CDP-DG(14:1(11Z)/18:0) + Glycerol 3-phosphate => PGP(14:1(11Z)/18:0) + Hydrogen Ion + Cytidine monophosphate; enzyme: CDP-diacylglycerol--glycerol-3-phosphate 3-phosphatidyltransferase (PGS1)
3. PGP(14:1(11Z)/18:0) + Water => Phosphate + PG(14:1(11Z)/18:0); enzyme: Phosphatidylglycerophosphatase GEP4, mitochondrial (GEP4)
4. PG(14:1(11Z)/18:0) + CDP-DG(18:0/22:1(9Z)) => Cytidine monophosphate + Hydrogen Ion + CL(14:1(11Z)/18:0/18:0/22:1(9Z)); enzyme: Cardiolipin synthase (CRD1)
5. CL(14:1(11Z)/18:0/18:0/22:1(9Z)) => 1-MLCL(0:0/16:0/16:0/16:0); enzyme: Cld1p (N1P9W4)
6. 2-MLCL(16:0/16:0/16:0/0:0) => CL(14:1(11Z)/18:0/18:0/22:1(9Z)); enzyme: Taz1p (N1NWI7)